Latilactobacillus_curvatus_ELA204023_testmultiplegenomes (TheMEMOLab/SalmonMicrobialGenomeAtlas_SMGA): Reactions with no subsystem (part 2 of 2)
Organism: Latilactobacillus curvatus
194 reactions and 173 genes.

reaction | equation | compartment | EC | gene rule | PMID
diacylglycerol kinase n C14 1 | ATP + 1,2-Diacyl-sn-glycerol (ditetradec-7-enoyl, n-C14:1) => ADP + 1,2-ditetradec-7-enoyl-sn-glycerol 3-phosphate | cytosol | 2.7.1.107 | Latilactobacillus_curvatus_ELA204023__testmultiplegenomes.RAST.CDS.1446 | -
CDP diacylglycerol synthetase n C14 1 | CTP + 1,2-ditetradec-7-enoyl-sn-glycerol 3-phosphate => H+ + Diphosphate + CDP-1,2-ditetradec-7-enoylglycerol | cytosol | 2.7.7.41 | Latilactobacillus_curvatus_ELA204023__testmultiplegenomes.RAST.CDS.1213 | -
diacylglycerol kinase n C16 0 | ATP + 1,2-Diacyl-sn-glycerol (dihexadecanoyl, n-C16:0) => ADP + 1,2-dihexadecanoyl-sn-glycerol 3-phosphate | cytosol | 2.7.1.107 | Latilactobacillus_curvatus_ELA204023__testmultiplegenomes.RAST.CDS.1446 | -
CDP diacylglycerol synthetase n C16 0 | CTP + 1,2-dihexadecanoyl-sn-glycerol 3-phosphate => H+ + Diphosphate + CDP-1,2-dihexadecanoylglycerol | cytosol | 2.7.7.41 | Latilactobacillus_curvatus_ELA204023__testmultiplegenomes.RAST.CDS.1213 | -
diacylglycerol kinase n C16 1 | ATP + 1,2-Diacyl-sn-glycerol (dihexadec-9-enoyl, n-C16:1) => ADP + 1,2-dihexadec-9-enoyl-sn-glycerol 3-phosphate | cytosol | 2.7.1.107 | Latilactobacillus_curvatus_ELA204023__testmultiplegenomes.RAST.CDS.1446 | -
CDP diacylglycerol synthetase n C16 1 | CTP + 1,2-dihexadec-9-enoyl-sn-glycerol 3-phosphate => H+ + Diphosphate + CDP-1,2-dihexadec-9-enoylglycerol | cytosol | 2.7.7.41 | Latilactobacillus_curvatus_ELA204023__testmultiplegenomes.RAST.CDS.1213 | -
diacylglycerol kinase n C18 0 | ATP + 1,2-Diacyl-sn-glycerol (dioctadecanoyl, n-C18:0) => ADP + 1,2-dioctadecanoyl-sn-glycerol 3-phosphate | cytosol | 2.7.1.107 | Latilactobacillus_curvatus_ELA204023__testmultiplegenomes.RAST.CDS.1446 | -
CDP diacylglycerol synthetase n C18 0 | CTP + 1,2-dioctadecanoyl-sn-glycerol 3-phosphate => H+ + Diphosphate + CDP-1,2-dioctadecanoylglycerol | cytosol | 2.7.7.41 | Latilactobacillus_curvatus_ELA204023__testmultiplegenomes.RAST.CDS.1213 | -
diacylglycerol kinase n C18 1 | ATP + 1,2-Diacyl-sn-glycerol (dioctadec-11-enoyl, n-C18:1) <=> ADP + 1,2-dioctadec-11-enoyl-sn-glycerol 3-phosphate | cytosol | 2.7.1.107 | Latilactobacillus_curvatus_ELA204023__testmultiplegenomes.RAST.CDS.1446 | -
CDP diacylglycerol synthetase n C18 1 | CTP + 1,2-dioctadec-11-enoyl-sn-glycerol 3-phosphate => H+ + Diphosphate + CDP-1,2-dioctadec-11-enoylglycerol | cytosol | 2.7.7.41 | Latilactobacillus_curvatus_ELA204023__testmultiplegenomes.RAST.CDS.1213 | -
enterobactin FeIII binding spontaneous | Enterochelin + Iron (Fe3+) => Fe-enterobactin | extracellular space | - | unknown gene | -
LPS heptose kinase I LPS core synthesis | ATP + Heptosyl-heptosyl-kdo2-lipidA => ADP + 4 H+ + Phospho-heptosyl-heptosyl-kdo2-lipidA | cytosol | - | unknown gene | -
heptosyltransferase III LPS core synthesis | ADP-L-glycero-D-manno-heptose + Phospho-heptosyl-heptosyl-kdo2-lipidA => ADP + Heptosyl-phospho-heptosyl-heptosyl-kdo2-lipidA | cytosol | - | unknown gene | -
LPS heptose kinase II LPS core synthesis | ATP + Heptosyl-phospho-heptosyl-heptosyl-kdo2-lipidA => ADP + H+ + Phospho-heptosyl-phospho-heptosyl-heptosyl-kdo2-lipidA | cytosol | - | unknown gene | -
3 deoxy D manno octulosonic acid transferase III LPS core biosynthesis | CMP-3-deoxy-D-manno-octulosonate + Phospho-heptosyl-phospho-heptosyl-heptosyl-kdo2-lipidA => H+ + CMP + Kdo-phospho-heptosyl-phospho-heptosyl-heptosyl-kdo2-lipidA | cytosol | - | unknown gene | -
rhamnosyltransferase I LPS core biosynthesis | 4 H+ + DTDP-L-rhamnose + Kdo-phospho-heptosyl-phospho-heptosyl-heptosyl-kdo2-lipidA => DTDP + Inner core oligosaccharide lipid A (E coli) | cytosol | - | unknown gene | -
glucosyltransferase I LPS core synthesis | UDPglucose + Inner core oligosaccharide lipid A (E coli) => 4 H+ + UDP + Glucosyl-inner core oligosaccharide lipid A | cytosol | - | unknown gene | -
galactosyltransferase I LPS core synthesis | UDPglucose + Glucosyl-inner core oligosaccharide lipid A => UDP + Galactosyl-glucosyl-inner core oligosaccharide lipid A | cytosol | - | unknown gene | -
glucosyltransferase II LPS core synthesis | UDPglucose + Galactosyl-glucosyl-inner core oligosaccharide lipid A => UDP + Glucosyl-galactosyl-glucosyl-inner core oligosaccharide lipid A | cytosol | - | unknown gene | -
glucosyltransferase III LPS core synthesis | UDPglucose + Glucosyl-galactosyl-glucosyl-inner core oligosaccharide lipid A => UDP + Glucosyl-glucosyl-galactosyl-glucosyl-inner core oligosaccharide lipid A | cytosol | - | unknown gene | -
heptosyltransferase IV LPS core synthesis | ADP-L-glycero-D-manno-heptose + Glucosyl-glucosyl-galactosyl-glucosyl-inner core oligosaccharide lipid A => ADP + Core oligosaccharide lipid A | cytosol | - | unknown gene | -
lactate oxidation | L-Lactate + Ubiquinone-8 => Pyruvate + Ubiquinol-8 | cytosol | 1.1.2.3 | Latilactobacillus_curvatus_ELA204023__testmultiplegenomes.RAST.CDS.1419 | -
L Lactate dehydrogenase menaquinone | L-Lactate + Menaquinone 8 => Pyruvate + Menaquinol 8 | cytosol | 1.1.2.3 | Latilactobacillus_curvatus_ELA204023__testmultiplegenomes.RAST.CDS.1419 | -
Lysophospholipase L2 2 acylglycerophosphotidate n C14 1 | H2O + 2-tetradec-7-enoyl-sn-glycerol 3-phosphate => 2 H+ + Glycerol 3-phosphate + Tetradecenoate (n-C14:1) | cytosol | 3.1.1.5 | Latilactobacillus_curvatus_ELA204023__testmultiplegenomes.RAST.CDS.110 | -
Lysophospholipase L2 2 acylglycerophosphoethanolamine n C14 1 | H2O + 2-Acyl-sn-glycero-3-phosphoethanolamine (n-C14:1) => H+ + Sn-Glycero-3-phosphoethanolamine + Tetradecenoate (n-C14:1) | cytosol | 3.1.1.5 | Latilactobacillus_curvatus_ELA204023__testmultiplegenomes.RAST.CDS.110 | -
Lysophospholipase L2 2 acylglycerophosphoglycerol n C14 1 | H2O + 2-Acyl-sn-glycero-3-phosphoglycerol (n-C14:1) => H+ + Tetradecenoate (n-C14:1) + Glycerophosphoglycerol | cytosol | 3.1.1.5 | Latilactobacillus_curvatus_ELA204023__testmultiplegenomes.RAST.CDS.110 | -
murein D D carboxypeptidase murein5px4p periplasm | H2O + Two disacharide linked murein units, pentapeptide crosslinked tetrapeptide (A2pm->D-ala) (middle of chain) <=> D-Alanine + Two disacharide linked murein units, tetrapeptide corsslinked tetrapeptide (A2pm->D-ala) (middle of chain) | cytosol | 3.4.16.4 | Latilactobacillus_curvatus_ELA204023__testmultiplegenomes.RAST.CDS.1086 or Latilactobacillus_curvatus_ELA204023__testmultiplegenomes.RAST.CDS.582 | -
murein D D carboxypeptidase murein5p4p periplasm | H2O + Two linked disacharide pentapeptide and tetrapeptide murein units (uncrosslinked, middle of chain) <=> D-Alanine + Two linked disacharide tetrapeptide murein units (uncrosslinked, middle of chain) | cytosol | 3.4.16.4 | Latilactobacillus_curvatus_ELA204023__testmultiplegenomes.RAST.CDS.582 or Latilactobacillus_curvatus_ELA204023__testmultiplegenomes.RAST.CDS.1086 | -
UDP N acetylmuramoyl L alanyl D gamma glutamyl meso 2 6 diaminopimelate D alanine L D carboxypeptidase | H2O + UDP-N-acetylmuramoyl-L-alanyl-D-gamma-glutamyl-meso-2,6-diaminopimelate-D-alanine <=> D-Alanine + UDP-N-acetylmuramoyl-L-alanyl-D-gamma-glutamyl-meso-2,6-diaminopimelate | cytosol | - | Latilactobacillus_curvatus_ELA204023__testmultiplegenomes.RAST.CDS.861 or Latilactobacillus_curvatus_ELA204023__testmultiplegenomes.RAST.CDS.862 | -
D alanine polyphosphoribitol ligase | 45 ATP + 45 D-Alanine + prl45tca => 90 H+ + 45 Diphosphate + 45 AMP + prl45tcaala | cytosol | 6.1.1.13 | Latilactobacillus_curvatus_ELA204023__testmultiplegenomes.RAST.CDS.479 and Latilactobacillus_curvatus_ELA204023__testmultiplegenomes.RAST.CDS.477 and Latilactobacillus_curvatus_ELA204023__testmultiplegenomes.RAST.CDS.476 and Latilactobacillus_curvatus_ELA204023__testmultiplegenomes.RAST.CDS.478 | -
palmitoyl lipoteichoic acid synthesis n24 unlinked D alanine substituted | 24 ATP + 24 D-Alanine + palmtca1 => 48 H+ + 24 Diphosphate + 24 AMP + palmtcaala_D | cytosol | - | Latilactobacillus_curvatus_ELA204023__testmultiplegenomes.RAST.CDS.479 | -
myristoyl lipoteichoic acid synthesis n24 unlinked D alanine substituted | 24 ATP + 24 D-Alanine + myrstca1 => 50 H+ + 24 Diphosphate + 24 AMP + myrstcaala_D | cytosol | - | Latilactobacillus_curvatus_ELA204023__testmultiplegenomes.RAST.CDS.479 | -
stearoyl lipoteichoic acid synthesis n24 unlinked D alanine substituted | 24 ATP + 24 D-Alanine + sttca1 => 48 H+ + 24 Diphosphate + 24 AMP + sttcaala_D | cytosol | - | Latilactobacillus_curvatus_ELA204023__testmultiplegenomes.RAST.CDS.479 | -
isoheptadecanoyl lipoteichoic acid synthesis n24 unlinked D alanine substituted | 24 ATP + 24 D-Alanine + i17tca1 => 48 H+ + 24 Diphosphate + 24 AMP + i17tcaala_D | cytosol | - | Latilactobacillus_curvatus_ELA204023__testmultiplegenomes.RAST.CDS.479 | -
anteisoheptadecanoyl lipoteichoic acid synthesis n24 unlinked D alanine substituted | 24 ATP + 24 D-Alanine + ai17tca1 => 48 H+ + 24 Diphosphate + 24 AMP + ai17tcaala_D | cytosol | - | Latilactobacillus_curvatus_ELA204023__testmultiplegenomes.RAST.CDS.479 | -
isotetradecanoyl lipoteichoic acid synthesis n24 unlinked D alanine substituted | 24 ATP + 24 D-Alanine + i14tca1 => 48 H+ + 24 Diphosphate + 24 AMP + i14tcaala_D | cytosol | - | Latilactobacillus_curvatus_ELA204023__testmultiplegenomes.RAST.CDS.479 | -
isopentadecanoyl lipoteichoic acid synthesis n24 unlinked D alanine substituted | 24 ATP + 24 D-Alanine + i15tca1 => 48 H+ + 24 Diphosphate + 24 AMP + i15tcaala_D | cytosol | - | Latilactobacillus_curvatus_ELA204023__testmultiplegenomes.RAST.CDS.479 | -
anteisopentadecanoyl lipoteichoic acid synthesis n24 unlinked D alanine substituted | 24 ATP + 24 D-Alanine + ai15tca1 => 47 H+ + 24 Diphosphate + 24 AMP + ai15tcaala_D | cytosol | - | Latilactobacillus_curvatus_ELA204023__testmultiplegenomes.RAST.CDS.479 | -
isohexadecanoyl lipoteichoic acid synthesis n24 unlinked D alanine substituted | 24 ATP + 24 D-Alanine + i16tca1 => 48 H+ + 24 Diphosphate + 24 AMP + i16tcaala_D | cytosol | - | Latilactobacillus_curvatus_ELA204023__testmultiplegenomes.RAST.CDS.479 | -
murein D D endopeptidase murein4px4px4p periplasm | H2O + Three disacharide linked murein units (tetrapeptide crosslinked tetrapeptide (A2pm->D-ala) & tetrapeptide corsslinked tetrapeptide (A2pm->D-ala)) (middle of chain) <=> Three disacharide linked murein units (tetrapeptide crosslinked tetrapeptide (A2pm->D-ala), one uncrosslinked tetrapaptide) (middle of chain) | cytosol | - | Latilactobacillus_curvatus_ELA204023__testmultiplegenomes.RAST.CDS.582 or Latilactobacillus_curvatus_ELA204023__testmultiplegenomes.RAST.CDS.1086 | -
NADH dehydrogenase menaquinone 8 0 protons | H+ + Nicotinamide adenine dinucleotide - reduced + Menaquinone 8 => Nicotinamide adenine dinucleotide + Menaquinol 8 | cytosol | 1.6.5.3 | Latilactobacillus_curvatus_ELA204023__testmultiplegenomes.RAST.CDS.1126 or Latilactobacillus_curvatus_ELA204023__testmultiplegenomes.RAST.CDS.1693 | -
quinone reductase | H+ + Nicotinamide adenine dinucleotide - reduced + 2-Demethylmenaquinone 8 => Nicotinamide adenine dinucleotide + 2-Demethylmenaquinol 8 | cytosol | 1.6.5.2, 1.6.5.3 | Latilactobacillus_curvatus_ELA204023__testmultiplegenomes.RAST.CDS.1693 or Latilactobacillus_curvatus_ELA204023__testmultiplegenomes.RAST.CDS.1126 | -
5 nucleotidase dIMP periplasm | H2O + DIMP C10H12N4O7P => Phosphate + Deoxyinosine | cytosol | 3.1.3.5 | Latilactobacillus_curvatus_ELA204023__testmultiplegenomes.RAST.CDS.356 | -
Guanylate kinase | H+ + GMP + DATP <=> GDP + DADP | cytosol | - | Latilactobacillus_curvatus_ELA204023__testmultiplegenomes.RAST.CDS.1492 or Latilactobacillus_curvatus_ELA204023__testmultiplegenomes.RAST.CDS.1784 | -
6 phospho beta glucosidase | H2O + salc6p => D-Glucose 6-phosphate + 2 Hydroxymethyl phenol | cytosol | - | Latilactobacillus_curvatus_ELA204023__testmultiplegenomes.RAST.CDS.1683 or Latilactobacillus_curvatus_ELA204023__testmultiplegenomes.RAST.CDS.1235 or Latilactobacillus_curvatus_ELA204023__testmultiplegenomes.RAST.CDS.1684 or Latilactobacillus_curvatus_ELA204023__testmultiplegenomes.RAST.CDS.1766 or Latilactobacillus_curvatus_ELA204023__testmultiplegenomes.RAST.CDS.1685 or Latilactobacillus_curvatus_ELA204023__testmultiplegenomes.RAST.CDS.1691 or Latilactobacillus_curvatus_ELA204023__testmultiplegenomes.RAST.CDS.752 or Latilactobacillus_curvatus_ELA204023__testmultiplegenomes.RAST.CDS.1690 | -
NAD kinase dTTP | Nicotinamide adenine dinucleotide + DTTP => H+ + Nicotinamide adenine dinucleotide phosphate + DTDP | cytosol | 2.7.1.23 | Latilactobacillus_curvatus_ELA204023__testmultiplegenomes.RAST.CDS.127 | -
isoheptadecanoyl Diacylglycerol kinase | ATP + 12dihdglyc <=> ADP + pai17 | cytosol | 2.7.1.107 | Latilactobacillus_curvatus_ELA204023__testmultiplegenomes.RAST.CDS.1446 | -
isoheptadecanoyl phosphatidate cytidylyltransferase | CTP + pai17 => H+ + Diphosphate + cdpdihpdecg | cytosol | 2.7.7.41 | Latilactobacillus_curvatus_ELA204023__testmultiplegenomes.RAST.CDS.1213 | -
anteisoheptadecanoyl Diacylglycerol kinase | ATP + 12daihdglyc <=> ADP + paai17 | cytosol | 2.7.1.107 | Latilactobacillus_curvatus_ELA204023__testmultiplegenomes.RAST.CDS.1446 | -
anteisoheptadecanoyl phosphatidate cytidylyltransferase | CTP + paai17 => H+ + Diphosphate + cdpdaihpdecg | cytosol | 2.7.7.41 | Latilactobacillus_curvatus_ELA204023__testmultiplegenomes.RAST.CDS.1213 | -
isotetradecanoyl Diacylglycerol kinase | ATP + 12ditdglyc <=> ADP + pai14 | cytosol | 2.7.1.107 | Latilactobacillus_curvatus_ELA204023__testmultiplegenomes.RAST.CDS.1446 | -
isotetradecanoyl phosphatidate cytidylyltransferase | CTP + pai14 => H+ + Diphosphate + cdpditdecg | cytosol | 2.7.7.41 | Latilactobacillus_curvatus_ELA204023__testmultiplegenomes.RAST.CDS.1213 | -
isopentadecanoyl Diacylglycerol kinase | ATP + 12dipdglyc <=> ADP + pai15 | cytosol | 2.7.1.107 | Latilactobacillus_curvatus_ELA204023__testmultiplegenomes.RAST.CDS.1446 | -
isopentadecanoyl phosphatidate cytidylyltransferase | CTP + pai15 => H+ + Diphosphate + cdpdipdecg | cytosol | 2.7.7.41 | Latilactobacillus_curvatus_ELA204023__testmultiplegenomes.RAST.CDS.1213 | -
anteisopentadecanoyl Diacylglycerol kinase | ATP + 12daipdglyc <=> ADP + paai15 | cytosol | 2.7.1.107 | Latilactobacillus_curvatus_ELA204023__testmultiplegenomes.RAST.CDS.1446 | -
anteisopentadecanoyl phosphatidate cytidylyltransferase | CTP + paai15 => H+ + Diphosphate + cdpdaipdecg | cytosol | 2.7.7.41 | Latilactobacillus_curvatus_ELA204023__testmultiplegenomes.RAST.CDS.1213 | -
isohexadecanoyl Diacylglycerol kinase | ATP + 12dixdglyc => ADP + pai16 | cytosol | 2.7.1.107 | Latilactobacillus_curvatus_ELA204023__testmultiplegenomes.RAST.CDS.1446 | -
isohexadecanoyl phosphatidate cytidylyltransferase | CTP + pai16 => H+ + Diphosphate + cdpdihdecg | cytosol | 2.7.7.41 | Latilactobacillus_curvatus_ELA204023__testmultiplegenomes.RAST.CDS.1213 | -
palmitoyl lipoteichoic acid synthesis n24 linked N acetylglucosamine substituted | 24 UDP-N-acetyl-D-glucosamine + palmtca1 <=> 24 UDP + palmtcaacgam | cytosol | 2.7.8.- | Latilactobacillus_curvatus_ELA204023__testmultiplegenomes.RAST.CDS.327 | -
myristoyl lipoteichoic acid synthesis n24 linked N acetylglucosamine substituted | 24 UDP-N-acetyl-D-glucosamine + myrstca1 <=> 24 UDP + myrstcaacgam | cytosol | 2.7.8.- | Latilactobacillus_curvatus_ELA204023__testmultiplegenomes.RAST.CDS.327 | -
stearoyl lipoteichoic acid synthesis n24 linked N acetylglucosamine substituted | 24 UDP-N-acetyl-D-glucosamine + sttca1 <=> 24 UDP + sttcaacgam | cytosol | 2.7.8.- | Latilactobacillus_curvatus_ELA204023__testmultiplegenomes.RAST.CDS.327 | -
isotetradecanoyl lipoteichoic acid synthesis n24 linked N acetylglucosamine substituted | 24 UDP-N-acetyl-D-glucosamine + i14tca1 <=> 24 UDP + i14tcaacgam | cytosol | 2.7.8.- | Latilactobacillus_curvatus_ELA204023__testmultiplegenomes.RAST.CDS.327 | -
isopentadecanoyl lipoteichoic acid synthesis n24 linked N acetylglucosamine substituted | 24 UDP-N-acetyl-D-glucosamine + i15tca1 <=> 24 UDP + i15tcaacgam | cytosol | 2.7.8.- | Latilactobacillus_curvatus_ELA204023__testmultiplegenomes.RAST.CDS.327 | -
anteisopentadecanoyl lipoteichoic acid synthesis n24 linked N acetylglucosamine substituted | 24 UDP-N-acetyl-D-glucosamine + ai15tca1 <=> 24 UDP + ai15tcaacgam | cytosol | 2.7.8.- | Latilactobacillus_curvatus_ELA204023__testmultiplegenomes.RAST.CDS.327 | -
isohexadecanoyl lipoteichoic acid synthesis n24 linked N acetylglucosamine substituted | 24 UDP-N-acetyl-D-glucosamine + i16tca1 <=> 24 UDP + i16tcaacgam | cytosol | 2.7.8.- | Latilactobacillus_curvatus_ELA204023__testmultiplegenomes.RAST.CDS.327 | -
2 octaprenylphenol hydroxylase | O2 + 2 2-Octaprenylphenol => 2 2-Octaprenyl-6-hydroxyphenol | cytosol | - | unknown gene | -
RXN0 6975c | H2O + alaasp <=> L-Aspartate + L-Alanine | cytosol | 3.4.13.18 | Latilactobacillus_curvatus_ELA204023__testmultiplegenomes.RAST.CDS.1573 | -
methionyl aminopeptidase | H2O + H+ + metala <=> L-Methionine + L-Alanine | cytosol | - | Latilactobacillus_curvatus_ELA204023__testmultiplegenomes.RAST.CDS.1573 | -
RXN0 6976c | H2O + alagln <=> L-Glutamine + L-Alanine | cytosol | 3.4.13.18 | Latilactobacillus_curvatus_ELA204023__testmultiplegenomes.RAST.CDS.1573 | -
methionyl aminopeptidase | H2O + alaglu <=> L-Glutamate + L-Alanine | cytosol | - | Latilactobacillus_curvatus_ELA204023__testmultiplegenomes.RAST.CDS.1573 | -
RXN0 6977c | H2O + L-alanylglycine <=> L-Alanine + Glycine | cytosol | 3.4.13.18 | Latilactobacillus_curvatus_ELA204023__testmultiplegenomes.RAST.CDS.1573 | -
RXN0 6978c | H2O + L alaninylhistidine <=> L-Alanine + L-Histidine | cytosol | 3.4.13.18 | Latilactobacillus_curvatus_ELA204023__testmultiplegenomes.RAST.CDS.1573 | -
methionyl aminopeptidase | H2O + L alaninylthreonine <=> L-Alanine + L-Threonine | cytosol | - | Latilactobacillus_curvatus_ELA204023__testmultiplegenomes.RAST.CDS.1573 | -
methionyl aminopeptidase | H2O + L glycinylglutamate <=> L-Glutamate + Glycine | cytosol | - | Latilactobacillus_curvatus_ELA204023__testmultiplegenomes.RAST.CDS.1573 | -
10 Formyltetrahydrofolate L glutamate ligase ADP forming | ATP + L-Glutamate + 10-Formyltetrahydrofolate => ADP + Phosphate + H+ + 10-Formyltetrahydrofolyl L-glutamate | cytosol | 6.3.2.12, 6.3.2.17 | Latilactobacillus_curvatus_ELA204023__testmultiplegenomes.RAST.CDS.1472 and Latilactobacillus_curvatus_ELA204023__testmultiplegenomes.RAST.CDS.1472 | -
RXN0 6974c | H2O + L Glycinylmethionine <=> L-Methionine + Glycine | cytosol | 3.4.13.18 | Latilactobacillus_curvatus_ELA204023__testmultiplegenomes.RAST.CDS.1573 | -
RXN0 6987c | H2O + glyasp <=> L-Aspartate + Glycine | cytosol | 3.4.13.18 | Latilactobacillus_curvatus_ELA204023__testmultiplegenomes.RAST.CDS.1573 | -
methionyl aminopeptidase | H2O + glyasn <=> L-Asparagine + Glycine | cytosol | - | Latilactobacillus_curvatus_ELA204023__testmultiplegenomes.RAST.CDS.1573 | -
RXN0 6983c | H2O + L glycinylglutamine <=> L-Glutamine + Glycine | cytosol | 3.4.13.18 | Latilactobacillus_curvatus_ELA204023__testmultiplegenomes.RAST.CDS.1573 | -
Gly Cys aminopeptidase | H2O + glycys <=> Glycine + L-Cysteine | cytosol | 3.4.11.2 | Latilactobacillus_curvatus_ELA204023__testmultiplegenomes.RAST.CDS.1573 | -
Gly Leu aminopeptidase | H2O + Glycylleucine <=> Glycine + L-Leucine | cytosol | 3.4.11.2 | Latilactobacillus_curvatus_ELA204023__testmultiplegenomes.RAST.CDS.1573 | -
Gly Phe aminopeptidase | H2O + Glycylphenylalanine <=> Glycine + L-Phenylalanine | cytosol | 3.4.11.2 | Latilactobacillus_curvatus_ELA204023__testmultiplegenomes.RAST.CDS.1573 | -
Gly Try aminopeptidase | H2O + glytyr <=> Glycine + L-Tyrosine | cytosol | 3.4.11.2 | Latilactobacillus_curvatus_ELA204023__testmultiplegenomes.RAST.CDS.1573 | -
methionyl aminopeptidase | H2O + Glycylproline => Glycine + L-Proline | cytosol | - | Latilactobacillus_curvatus_ELA204023__testmultiplegenomes.RAST.CDS.1573 | -
RXN0 6979c | H2O + L alaninylleucine => L-Alanine + L-Leucine | cytosol | 3.4.13.18 | Latilactobacillus_curvatus_ELA204023__testmultiplegenomes.RAST.CDS.1573 | -
Hypothetical enzyme | 2 O2 + 2 CO2 + 2 Coenzyme A + Pimeloyl-CoA => 2 H2O + 2 H+ + 3 Malonyl CoA | cytosol | - | unknown gene | -
Protein biosynthesis | => proteinsynth | cytosol | - | (Latilactobacillus_curvatus_ELA204023__testmultiplegenomes.RAST.CDS.1496 and (Latilactobacillus_curvatus_ELA204023__testmultiplegenomes.RAST.CDS.643 or Latilactobacillus_curvatus_ELA204023__testmultiplegenomes.RAST.CDS.1326) and Latilactobacillus_curvatus_ELA204023__testmultiplegenomes.RAST.CDS.1399 and Latilactobacillus_curvatus_ELA204023__testmultiplegenomes.RAST.CDS.1664 and Latilactobacillus_curvatus_ELA204023__testmultiplegenomes.RAST.CDS.793 and Latilactobacillus_curvatus_ELA204023__testmultiplegenomes.RAST.CDS.1076 and Latilactobacillus_curvatus_ELA204023__testmultiplegenomes.RAST.CDS.1070 and Latilactobacillus_curvatus_ELA204023__testmultiplegenomes.RAST.CDS.766 and Latilactobacillus_curvatus_ELA204023__testmultiplegenomes.RAST.CDS.1770 and Latilactobacillus_curvatus_ELA204023__testmultiplegenomes.RAST.CDS.1529 and Latilactobacillus_curvatus_ELA204023__testmultiplegenomes.RAST.CDS.774 and Latilactobacillus_curvatus_ELA204023__testmultiplegenomes.RAST.CDS.190 and Latilactobacillus_curvatus_ELA204023__testmultiplegenomes.RAST.CDS.597 and Latilactobacillus_curvatus_ELA204023__testmultiplegenomes.RAST.CDS.1251 and Latilactobacillus_curvatus_ELA204023__testmultiplegenomes.RAST.CDS.984 and Latilactobacillus_curvatus_ELA204023__testmultiplegenomes.RAST.CDS.778 and Latilactobacillus_curvatus_ELA204023__testmultiplegenomes.RAST.CDS.570 and Latilactobacillus_curvatus_ELA204023__testmultiplegenomes.RAST.CDS.779 and Latilactobacillus_curvatus_ELA204023__testmultiplegenomes.RAST.CDS.1249 and Latilactobacillus_curvatus_ELA204023__testmultiplegenomes.RAST.CDS.762 and Latilactobacillus_curvatus_ELA204023__testmultiplegenomes.RAST.CDS.756 and Latilactobacillus_curvatus_ELA204023__testmultiplegenomes.RAST.CDS.782 and Latilactobacillus_curvatus_ELA204023__testmultiplegenomes.RAST.CDS.986 and Latilactobacillus_curvatus_ELA204023__testmultiplegenomes.RAST.CDS.776 and Latilactobacillus_curvatus_ELA204023__testmultiplegenomes.RAST.CDS.814 and Latilactobacillus_curvatus_ELA204023__testmultiplegenomes.RAST.CDS.1102 and Latilactobacillus_curvatus_ELA204023__testmultiplegenomes.RAST.CDS.789 and Latilactobacillus_curvatus_ELA204023__testmultiplegenomes.RAST.CDS.784 and Latilactobacillus_curvatus_ELA204023__testmultiplegenomes.RAST.CDS.815 and Latilactobacillus_curvatus_ELA204023__testmultiplegenomes.RAST.CDS.781 and Latilactobacillus_curvatus_ELA204023__testmultiplegenomes.RAST.CDS.993 and Latilactobacillus_curvatus_ELA204023__testmultiplegenomes.RAST.CDS.83 and (Latilactobacillus_curvatus_ELA204023__testmultiplegenomes.RAST.CDS.688 or Latilactobacillus_curvatus_ELA204023__testmultiplegenomes.RAST.CDS.63) and Latilactobacillus_curvatus_ELA204023__testmultiplegenomes.RAST.CDS.84 and Latilactobacillus_curvatus_ELA204023__testmultiplegenomes.RAST.CDS.788 and Latilactobacillus_curvatus_ELA204023__testmultiplegenomes.RAST.CDS.1503 and Latilactobacillus_curvatus_ELA204023__testmultiplegenomes.RAST.CDS.1660 and Latilactobacillus_curvatus_ELA204023__testmultiplegenomes.RAST.CDS.1458 and Latilactobacillus_curvatus_ELA204023__testmultiplegenomes.RAST.CDS.466 and Latilactobacillus_curvatus_ELA204023__testmultiplegenomes.RAST.CDS.777 and Latilactobacillus_curvatus_ELA204023__testmultiplegenomes.RAST.CDS.783 and Latilactobacillus_curvatus_ELA204023__testmultiplegenomes.RAST.CDS.1206 and Latilactobacillus_curvatus_ELA204023__testmultiplegenomes.RAST.CDS.771 and Latilactobacillus_curvatus_ELA204023__testmultiplegenomes.RAST.CDS.87 and Latilactobacillus_curvatus_ELA204023__testmultiplegenomes.RAST.CDS.794 and Latilactobacillus_curvatus_ELA204023__testmultiplegenomes.RAST.CDS.1431 and Latilactobacillus_curvatus_ELA204023__testmultiplegenomes.RAST.CDS.1474 and Latilactobacillus_curvatus_ELA204023__testmultiplegenomes.RAST.CDS.764 and Latilactobacillus_curvatus_ELA204023__testmultiplegenomes.RAST.CDS.780 and Latilactobacillus_curvatus_ELA204023__testmultiplegenomes.RAST.CDS.765 and Latilactobacillus_curvatus_ELA204023__testmultiplegenomes.RAST.CDS.1443 and Latilactobacillus_curvatus_ELA204023__testmultiplegenomes.RAST.CDS.1442 and Latilactobacillus_curvatus_ELA204023__testmultiplegenomes.RAST.CDS.770 and Latilactobacillus_curvatus_ELA204023__testmultiplegenomes.RAST.CDS.638 and Latilactobacillus_curvatus_ELA204023__testmultiplegenomes.RAST.CDS.119 and Latilactobacillus_curvatus_ELA204023__testmultiplegenomes.RAST.CDS.432 and Latilactobacillus_curvatus_ELA204023__testmultiplegenomes.RAST.CDS.755 and Latilactobacillus_curvatus_ELA204023__testmultiplegenomes.RAST.CDS.775 and Latilactobacillus_curvatus_ELA204023__testmultiplegenomes.RAST.CDS.772 and Latilactobacillus_curvatus_ELA204023__testmultiplegenomes.RAST.CDS.1450 and Latilactobacillus_curvatus_ELA204023__testmultiplegenomes.RAST.CDS.1250 and Latilactobacillus_curvatus_ELA204023__testmultiplegenomes.RAST.CDS.1477 and Latilactobacillus_curvatus_ELA204023__testmultiplegenomes.RAST.CDS.1873 and Latilactobacillus_curvatus_ELA204023__testmultiplegenomes.RAST.CDS.787 and Latilactobacillus_curvatus_ELA204023__testmultiplegenomes.RAST.CDS.64 and Latilactobacillus_curvatus_ELA204023__testmultiplegenomes.RAST.CDS.785 and Latilactobacillus_curvatus_ELA204023__testmultiplegenomes.RAST.CDS.1479 and Latilactobacillus_curvatus_ELA204023__testmultiplegenomes.RAST.CDS.982 and Latilactobacillus_curvatus_ELA204023__testmultiplegenomes.RAST.CDS.632 and Latilactobacillus_curvatus_ELA204023__testmultiplegenomes.RAST.CDS.106 and Latilactobacillus_curvatus_ELA204023__testmultiplegenomes.RAST.CDS.609 and Latilactobacillus_curvatus_ELA204023__testmultiplegenomes.RAST.CDS.1519 and Latilactobacillus_curvatus_ELA204023__testmultiplegenomes.RAST.CDS.786 and Latilactobacillus_curvatus_ELA204023__testmultiplegenomes.RAST.CDS.773) or Latilactobacillus_curvatus_ELA204023__testmultiplegenomes.RAST.CDS.1426 or Latilactobacillus_curvatus_ELA204023__testmultiplegenomes.RAST.CDS.639 or Latilactobacillus_curvatus_ELA204023__testmultiplegenomes.RAST.CDS.631 | -
DNA replication | => dnarep | cytosol | - | Latilactobacillus_curvatus_ELA204023__testmultiplegenomes.RAST.CDS.1216 or (Latilactobacillus_curvatus_ELA204023__testmultiplegenomes.RAST.CDS.195 and Latilactobacillus_curvatus_ELA204023__testmultiplegenomes.RAST.CDS.204 and Latilactobacillus_curvatus_ELA204023__testmultiplegenomes.RAST.CDS.1671 and Latilactobacillus_curvatus_ELA204023__testmultiplegenomes.RAST.CDS.992 and Latilactobacillus_curvatus_ELA204023__testmultiplegenomes.RAST.CDS.985 and Latilactobacillus_curvatus_ELA204023__testmultiplegenomes.RAST.CDS.237 and Latilactobacillus_curvatus_ELA204023__testmultiplegenomes.RAST.CDS.816 and Latilactobacillus_curvatus_ELA204023__testmultiplegenomes.RAST.CDS.987 and Latilactobacillus_curvatus_ELA204023__testmultiplegenomes.RAST.CDS.214 and Latilactobacillus_curvatus_ELA204023__testmultiplegenomes.RAST.CDS.203 and Latilactobacillus_curvatus_ELA204023__testmultiplegenomes.RAST.CDS.88 and Latilactobacillus_curvatus_ELA204023__testmultiplegenomes.RAST.CDS.626 and Latilactobacillus_curvatus_ELA204023__testmultiplegenomes.RAST.CDS.991 and Latilactobacillus_curvatus_ELA204023__testmultiplegenomes.RAST.CDS.988 and Latilactobacillus_curvatus_ELA204023__testmultiplegenomes.RAST.CDS.1495 and Latilactobacillus_curvatus_ELA204023__testmultiplegenomes.RAST.CDS.620) or Latilactobacillus_curvatus_ELA204023__testmultiplegenomes.RAST.CDS.1440 | -
RNA transcription | => rnatrans | cytosol | - | Latilactobacillus_curvatus_ELA204023__testmultiplegenomes.RAST.CDS.1672 and Latilactobacillus_curvatus_ELA204023__testmultiplegenomes.RAST.CDS.763 and (Latilactobacillus_curvatus_ELA204023__testmultiplegenomes.RAST.CDS.796 or Latilactobacillus_curvatus_ELA204023__testmultiplegenomes.RAST.CDS.493 or Latilactobacillus_curvatus_ELA204023__testmultiplegenomes.RAST.CDS.797 or Latilactobacillus_curvatus_ELA204023__testmultiplegenomes.RAST.CDS.1849) and (Latilactobacillus_curvatus_ELA204023__testmultiplegenomes.RAST.CDS.1849 or Latilactobacillus_curvatus_ELA204023__testmultiplegenomes.RAST.CDS.796 or Latilactobacillus_curvatus_ELA204023__testmultiplegenomes.RAST.CDS.493 or Latilactobacillus_curvatus_ELA204023__testmultiplegenomes.RAST.CDS.797) and Latilactobacillus_curvatus_ELA204023__testmultiplegenomes.RAST.CDS.1029 and Latilactobacillus_curvatus_ELA204023__testmultiplegenomes.RAST.CDS.1229 and Latilactobacillus_curvatus_ELA204023__testmultiplegenomes.RAST.CDS.994 and Latilactobacillus_curvatus_ELA204023__testmultiplegenomes.RAST.CDS.1030 and (Latilactobacillus_curvatus_ELA204023__testmultiplegenomes.RAST.CDS.1439 or Latilactobacillus_curvatus_ELA204023__testmultiplegenomes.RAST.CDS.405) | -
RXN 13329c | Ammonium + Glyoxylate => H2O + imogly | cytosol | - | unknown gene | -
R_rxn42230 | 2 ATP + Reduced-Flavoproteins + 2 Cbi(II) <=> 3 H+ + 2 Inorganic triphosphate + 2 Adenosyl cobinamide + Oxidized-Flavoproteins | cytosol | 2.5.1.17 | Latilactobacillus_curvatus_ELA204023__testmultiplegenomes.RAST.CDS.555 | -
adenylate kinase Inorganic triphosphate | AMP + Inorganic triphosphate <=> ADP + Diphosphate | cytosol | - | Latilactobacillus_curvatus_ELA204023__testmultiplegenomes.RAST.CDS.768 | -